# De Novo Triacylglycerol Biosynthesis TG(a-25:0/a-25:0/18:0) (SMP0103537, PW104577)

Organism: Mus musculus
Category: Metabolic
Propagated by homology from PW040139

## Reactions and transport
1. NADH + Dihydroxyacetone phosphate + Hydrogen Ion => NAD + Glycerol 3-phosphate; catalysed by Glycerol-3-phosphate dehydrogenase [NAD(+)], cytoplasmic (Gpd1)
2. Anteisopentacosanoyl-CoA + Glycerol 3-phosphate => Coenzyme A + LPA(a-25:0/0:0); catalysed by Glycerol-3-phosphate acyltransferase 1, mitochondrial (Gpam)
3. Transport: LPA(a-25:0/0:0) [Mitochondrial Outer Membrane] => LPA(a-25:0/0:0) [Endoplasmic Reticulum Membrane]
4. LPA(a-25:0/0:0) + Anteisopentacosanoyl-CoA => Coenzyme A + PA(a-25:0/a-25:0); catalysed by 1-acyl-sn-glycerol-3-phosphate acyltransferase beta (Agpat2)
5. Water + PA(a-25:0/a-25:0) => DG(a-25:0/a-25:0/0:0) + Phosphate; catalysed by Phosphatidate phosphatase LPIN1 (Lpin1)
6. DG(a-25:0/a-25:0/0:0) + Stearoyl-CoA => TG(a-25:0/a-25:0/18:0) + Coenzyme A; catalysed by Diacylglycerol O-acyltransferase 1 (Dgat1)

## Linked pathways
Glycolysis via Dihydroxyacetone phosphate

## Proteins
Diacylglycerol O-acyltransferase 1 (Dgat1, Q9Z2A7); Glycerol-3-phosphate acyltransferase 1, mitochondrial (Gpam, Q61586); Phosphatidate phosphatase LPIN1 (Lpin1, Q91ZP3); 1-acyl-sn-glycerol-3-phosphate acyltransferase beta (Agpat2, Q8K3K7); Glycerol-3-phosphate dehydrogenase [NAD(+)], cytoplasmic (Gpd1, P13707)

## Metabolites
Anteisopentacosanoyl-CoA; Coenzyme A; DG(a-25:0/a-25:0/0:0); Dihydroxyacetone phosphate; Glycerol 3-phosphate; Hydrogen Ion; LPA(a-25:0/0:0); NAD; NADH; PA(a-25:0/a-25:0); Phosphate; Stearoyl-CoA; TG(a-25:0/a-25:0/18:0); Water

## Description
A triglyceride (TG, triacylglycerol, TAG, or triacylglyceride) is an ester derived from glycerol and three fatty acids. Triglycerides are the main constituents of body fat in humans and other animals, as well as vegetable fat. They are also present in the blood to enable the bidirectional transference of adipose fat and blood glucose from the liver, and are a major component of human skin oils (Wikipedia). De novo biosynthesis of triglycerides is also known as the phosphatidic acid pathway, and it is mainly associated with the liver and adipose tissue. All membrane-localized enzymes are coloured dark green in the image. First, dihydroxyacetone phosphate (or glycerone phosphate) from glycolysis is used by the cytosolic enzyme glycerol-3-phosphate dehydrogenase [NAD(+)] to synthesize sn-glycerol 3-phosphate. Second, the mitochondrial outer membrane enzyme glycerol-3-phosphate acyltransferase esterifies an acyl-group to the sn-1 position of sn-glycerol 3-phosphate to form 1-acyl-sn-glycerol 3-phosphate (lysophosphatidic acid or LPA). The next three steps are localized to the endoplasmic reticulum membrane. The enzyme 1-acyl-sn-glycerol-3-phosphate acyltransferase converts LPA into phosphatidic acid (1,2-diacyl-sn-glycerol 3-phosphate) by esterifying an acyl-group to the sn-2 position of the glycerol backbone. Next, magnesium-dependent phosphatidate phosphatase catalyzes the conversion of phosphatidic acid into diacylglycerol. Last, the enzyme diacylglycerol O-acyltransferase synthesizes triacylglycerol from diacylglycerol and a fatty acyl-CoA.

## References
PMID 8944226